Pathway: Tyrosine metabolism - Mannheimia haemolytica D153
KEGG pathway mhae00350
Organism: Mannheimia haemolytica D153 (Prokaryotes > Bacteria > other Gammaproteobacteria > Mannheimia)
The steps and any description are KEGG's general ones. This genome's genes are matched to them by orthology.
Class: Metabolism > Amino acid metabolism

Reactions:
L-Tyrosine <=> 3-(4-Hydroxyphenyl)pyruvate. L-Tyrosine + 2-Oxoglutarate <=> 3-(4-Hydroxyphenyl)pyruvate + L-Glutamate (R00734, EC 2.6.1.1, 2.6.1.9). Catalysed by aspartate aminotransferase: F382_01480; histidinol-phosphate aminotransferase: F382_00235, F382_05775.
4-Hydroxyphenylacetate => 3,4-Dihydroxyphenylacetate. 4-Hydroxyphenylacetate + Oxygen + NADH + H+ <=> 3,4-Dihydroxyphenylacetate + NAD+ + H2O (R02698, EC 1.14.14.9). Catalysed by flavin reductase (NADH): hpaC (F382_04765).
Succinate semialdehyde => Succinate. Succinate semialdehyde + NAD+ + H2O <=> Succinate + NADH + H+ (R00713, EC 1.2.1.16). Catalysed by succinate-semialdehyde dehydrogenase / glutarate-semialdehyde dehydrogenase: gabD (F382_06945).
Succinate semialdehyde => Succinate. Succinate semialdehyde + NADP+ + H2O <=> Succinate + NADPH + H+ (R00714, EC 1.2.1.16, 1.2.1.79). Catalysed by succinate-semialdehyde dehydrogenase / glutarate-semialdehyde dehydrogenase: gabD.
3-Hydroxyphenylacetate => 3,4-Dihydroxyphenylacetate. 3-Hydroxyphenylacetate + Oxygen + NADH + H+ <=> 3,4-Dihydroxyphenylacetate + NAD+ + H2O (R03299, EC 1.14.14.9). Catalysed by flavin reductase (NADH): hpaC.
3,4-Dihydroxyphenylethyleneglycol <=> 3,4-Dihydroxymandelaldehyde. 3,4-Dihydroxyphenylethyleneglycol + NAD+ <=> 3,4-Dihydroxymandelaldehyde + NADH + H+ (R04880, EC 1.1.1.1). Catalysed by acetaldehyde dehydrogenase / alcohol dehydrogenase: F382_03845.
